# Carbon fixation pathways in prokaryotes - Bacillus cereus 03BB102
KEGG pathway bcx00720
Organism: Bacillus cereus 03BB102 (Prokaryotes > Bacteria > Bacilli > Bacillus)
The steps and any description are KEGG's general ones. This genome's genes are matched to them by orthology.
Class: Metabolism > Energy metabolism

Carbon fixation is an important pathway for autotrophs living in various environments. Plants and cyanobacteria fix CO2 as organic compounds using solar energy mainly by the reductive pentose phosphate cycle (also called Calvin cycle, Calvin-Benson cycle, or Calvin-Benson-Bassham cycle). There are, at least, five additional carbon fixation pathways known to exist in autotrophic bacteria and archaea, which differ in reducing compounds, energy source, and oxygen sensitivity of enzymes. (i) The reductive citric acid cycle (Arnon-Buchanan cycle) is found in microaerophiles and anaerobes, such as green sulfur bacteria. In one complete turn of this cycle, four molecules of CO2 are fixed by the enzymes that are sensitive to oxygen, resulting in the production of one molecule of oxaloacetate, which is itself an intermediate of the cycle. (ii) The reductive acetyl-CoA pathway (Wood-Ljungdahl pathway) is found in strictly anaerobic bacteria and archaea (Proteobacteria, Planctomycetes, Spirochaetes, and Euryarchaeota), some of which are methane-forming. A bifunctional enzyme, carbon monoxide dehydrogenase/acetyl-CoA synthase, catalyzes the reactions from CO2 to CO and from CO2 to a methyl group, and then to generate acetyl-CoA. (iii) The 3-hydroxypropionate bicycle is found in some green non-sulphur bacteria of the family Chloroflexaceae. In one complete turn of this bicycle, three molecules of bicarbonate are converted into one molecule of pyruvate. In addition, this bicycle provides the secondary benefit of useful intermediates for biosynthesis: acetyl-CoA, glyoxylate, and succinyl-CoA. (iv) The hydroxypropionate-hydroxybutyrate cycle is found in aerobic Crenarchaeota, Acidianus, Metallosphaera, and Sulfolobales. Some of the intermediates and the carboxylation reactions are the same as in the 3-hydroxypropionate bicycle. One complete turn of this cycle generates two molecules of acetyl-CoA, one of which is reutilized in the the cycle and the other is removed for cell material biosynthesis. (v) The dicarboxylate-hydroxybutyrate cycle was named after its intermediates: succinate (a kind of dicarboxylate) and hydroxybutyrate. This cycle has been found only in Ignicoccus hospitals, a strictly anaerobic hyperthermophilic archaea. Recent genome study suggests that this cycle may exist in Desulfurococcales (to which Ignicoccus belongs) and Thermoproteales (a taxon close to the origin of archaea). The first half of the cycle, from acetyl-CoA to succinate-CoA, corresponds to the reductive citric acid cycle and the latter half of the cycle, from succinate-CoA to two molecules of acetyl-CoA, corresponds to the hydroxypropionate-hydroxybutyrate cycle.

Phosphate acetyltransferase-acetate kinase pathway, acetyl-CoA => acetate (module M00579, complete in this genome)
1. Acetyl-CoA <=> Acetyl phosphate. Acetyl-CoA + Orthophosphate <=> CoA + Acetyl phosphate (R00230, EC 2.3.1.8). Catalysed by phosphate acetyltransferase: pta (BCA_5538).
2. Acetyl phosphate <=> Acetate. ATP + Acetate <=> ADP + Acetyl phosphate (R00315, EC 2.7.2.1). Catalysed by acetate kinase: ackA (BCA_4752).

Reductive citrate cycle (Arnon-Buchanan cycle) (module M00173, partly present)
1. Acetyl-CoA => Pyruvate. 2 Reduced ferredoxin + Acetyl-CoA + CO2 + 2 H+ <=> 2 Oxidized ferredoxin + Pyruvate + CoA (R01196, EC 1.2.7.11). Catalysed by 2-oxoglutarate/2-oxoacid ferredoxin oxidoreductase subunit alpha: BCA_3871; 2-oxoglutarate/2-oxoacid ferredoxin oxidoreductase subunit beta: BCA_3870.
2. Pyruvate => Phosphoenolpyruvate. Reaction R00199 or R00206. No gene is listed for this step.
3. Phosphoenolpyruvate => Oxaloacetate. Reaction R00345. No gene is listed for this step.
Alternative to steps 2-3: Pyruvate => Oxaloacetate. ATP + Pyruvate + HCO3- <=> ADP + Orthophosphate + Oxaloacetate (R00344, EC 6.4.1.1). Catalysed by pyruvate carboxylase: pyc (BCA_4052).
4. Oxaloacetate => (S)-Malate. (S)-Malate + NAD+ <=> Oxaloacetate + NADH + H+ (R00342, EC 1.1.1.37). Catalysed by malate dehydrogenase: mdh (BCA_4702).
5. (S)-Malate <=> Fumarate. (S)-Malate <=> Fumarate + H2O (R01082, EC 4.2.1.2). Catalysed by fumarate hydratase, class I: fumA (BCA_0504); fumarate hydratase, class II: fumC (BCA_1778).
6. Fumarate <=> Succinate. Quinone + Succinate <=> Hydroquinone + Fumarate (R02164, EC 1.3.5.1). Catalysed by succinate dehydrogenase flavoprotein subunit: sdhA (BCA_4623); succinate dehydrogenase iron-sulfur subunit: sdhB (BCA_4622); succinate dehydrogenase cytochrome b subunit: sdhC (BCA_4624).
7. Succinate => Succinyl-CoA. ATP + Succinate + CoA <=> ADP + Orthophosphate + Succinyl-CoA (R00405, EC 6.2.1.5). Catalysed by succinyl-CoA synthetase alpha subunit: sucD (BCA_3934); succinyl-CoA synthetase beta subunit: sucC (BCA_3935).
8. Succinyl-CoA => 2-Oxoglutarate. 2 Reduced ferredoxin + Succinyl-CoA + CO2 + 2 H+ <=> 2 Oxidized ferredoxin + 2-Oxoglutarate + CoA (R01197, EC 1.2.7.11, 1.2.7.3). Catalysed by 2-oxoglutarate/2-oxoacid ferredoxin oxidoreductase subunit alpha: BCA_3871; 2-oxoglutarate/2-oxoacid ferredoxin oxidoreductase subunit beta: BCA_3870.
9. 2-Oxoglutarate => Isocitrate. Isocitrate + NADP+ <=> 2-Oxoglutarate + CO2 + NADPH + H+ (R00267, EC 1.1.1.42). Catalysed by isocitrate dehydrogenase: icd (BCA_4703).
10. Isocitrate => cis-Aconitate. Isocitrate <=> cis-Aconitate + H2O (R01900, EC 4.2.1.3). Catalysed by aconitate hydratase: acnA (BCA_3709).
11. cis-Aconitate => Citrate. Citrate <=> cis-Aconitate + H2O (R01325, EC 4.2.1.3). Catalysed by aconitate hydratase: acnA.
12. Citrate => (3S)-Citryl-CoA. Reaction R01322. No gene is listed for this step.
13. (3S)-Citryl-CoA => Oxaloacetate + Acetyl-CoA. Reaction R00354. No gene is listed for this step.

Further reactions
Acetyl-CoA => Malonyl-CoA. ATP + Acetyl-CoA + HCO3- <=> ADP + Orthophosphate + Malonyl-CoA (R00742, EC 6.4.1.2). Catalysed by acetyl-CoA carboxylase, biotin carboxylase subunit: accC (BCA_4293), BCA_2632; acetyl-CoA carboxylase carboxyl transferase subunit alpha: accA (BCA_4710); acetyl-CoA carboxylase carboxyl transferase subunit beta: accD (BCA_4711); acetyl-CoA carboxylase biotin carboxyl carrier protein: accB (BCA_4294), BCA_2633.
(S)-Methylmalonyl-CoA => (R)-Methylmalonyl-CoA. (R)-Methylmalonyl-CoA <=> (S)-Methylmalonyl-CoA (R02765, EC 5.1.99.1). Catalysed by methylmalonyl-CoA/ethylmalonyl-CoA epimerase: BCA_1977.
Acetoacetyl-CoA => Acetyl-CoA. 2 Acetyl-CoA <=> CoA + Acetoacetyl-CoA (R00238, EC 2.3.1.9). Catalysed by acetyl-CoA C-acetyltransferase: BCA_5494, BCA_4134, BCA_3720.
Formate + Tetrahydrofolate => 10-Formyltetrahydrofolate. Tetrahydrofolate + Formate + ATP <=> ADP + Orthophosphate + 10-Formyltetrahydrofolate (R00943, EC 6.3.4.3). Catalysed by formate--tetrahydrofolate ligase: fhs (BCA_2195).
10-Formyltetrahydrofolate => 5,10-Methenyltetrahydrofolate. 5,10-Methenyltetrahydrofolate + H2O <=> 10-Formyltetrahydrofolate + H+ (R01655, EC 3.5.4.9). Catalysed by methylenetetrahydrofolate dehydrogenase (NADP+) / methenyltetrahydrofolate cyclohydrolase: folD (BCA_4290).
5,10-Methenyltetrahydrofolate => 5,10-Methylenetetrahydrofolate. 5,10-Methylenetetrahydrofolate + NADP+ <=> 5,10-Methenyltetrahydrofolate + NADPH (R01220, EC 1.5.1.5). Catalysed by methylenetetrahydrofolate dehydrogenase (NADP+) / methenyltetrahydrofolate cyclohydrolase: folD.
Acetate => Acetyl-CoA. ATP + Acetate + CoA <=> AMP + Diphosphate + Acetyl-CoA (R00235, EC 6.2.1.1). Catalysed by acetyl-CoA synthetase: BCA_4760, acsA (BCA_4780), BCA_2637.

Modules complete in this genome
Phosphate acetyltransferase-acetate kinase pathway, acetyl-CoA => acetate (M00579)
